L-lysine fermentation to acetate and butanoate in an organism or community that the file does not name
Subsystem of output_pathwaytools_UTI89 (PaulineGHG/aucomana), a genome-scale metabolic model of an organism or community that the file does not name. It holds 4 reactions and 9 genes.

reaction | equation | compartment | EC | gene rule | PMID
ACETATEKIN-RXN: acetate kinase | ATP + acetate <-> ADP + acetyl phosphate | cytosol | - | (UTI89_C3550) or (UTI89_C2579) | -
PHOSACETYLTRANS-RXN: phosphate acetyltransferase | phosphate + acetyl-CoA <-> acetyl phosphate + CoA | cytosol | - | (UTI89_C2782) or (UTI89_C2581) | -
ACETYL-COA-ACETYLTRANSFER-RXN: acetyl-CoA acetyltransferase | 2 acetyl-CoA <-> CoA + acetoacetyl-CoA | cytosol | - | (UTI89_C2506) or (UTI89_C4430) or (UTI89_C2626) or (UTI89_C3247) | -
LYSINE-23-AMINOMUTASE-RXN: Hypothetical protein YjeK | L-lysine -> L-β-lysine | cytosol | - | UTI89_C4744 | -